Capsella_grandiflora_SEED_model (dengxiao01/model_contorl): Pyruvate metabolism
Organism: Capsella grandiflora
6 reactions and 8 genes.
The model file names no subsystems; reactions are grouped by the subsystem or pathway that their identifiers have in BiGG, VMH, KEGG or MetaCyc, so a group may be only a fragment of its pathway.

1. S malate NAD plus oxidoreductase decarboxylating m0 (rxn00159_m0), EC 1.1.1.38, 1.1.1.39
   NAD + L-Malate => NADH + CO2 + Pyruvate  (mitochondria_0)
   Genes: Cagra.4456s0004.1 or Cagra.2412s0001.1

2. (S)-Malate:NADP+ oxidoreductase(oxaloacetate-decarboxylating) (rxn00161_d0), EC 1.1.1.40
   NADP + L-Malate => NADPH + CO2 + Pyruvate  (stroma_0)
   Genes: Cagra.7094s0017.1 or Cagra.8477s0001.1 or Cagra.6738s0002.1 or Cagra.0288s0011.1

3. ATP pyruvate phosphate phosphotransferase d0 (rxn00151_d0), EC 2.7.9.1
   ATP + Phosphate + Pyruvate => PPi + AMP + Phosphoenolpyruvate + 2 H+  (stroma_0)
   Genes: Cagra.3366s0024.1

4. acetyl CoA glyoxylate C acetyltransferase thioester hydrolysing carboxymethyl forming (rxn00330_c0), EC 2.3.3.9, 4.1.3.2
   H2O + Acetyl-CoA + Glyoxalate => CoA + H+ + L-Malate  (cytosol_0)
   Genes: Cagra.0154s0018.1

5. (S)-Malate:NADP+ oxidoreductase(oxaloacetate-decarboxylating) (rxn00161_c0), EC 1.1.1.40
   NADP + L-Malate => NADPH + CO2 + Pyruvate  (cytosol_0)
   Genes: Cagra.7094s0017.1 or Cagra.8477s0001.1 or Cagra.6738s0002.1 or Cagra.0288s0011.1

6. ATP:pyruvate,water phosphotransferase (rxn00147_c0), EC 2.7.9.2
   H2O + ATP + Pyruvate => Phosphate + AMP + Phosphoenolpyruvate + 3 H+  (cytosol_0)
   Genes: unknown gene

Genes: Cagra.3366s0024.1, Cagra.4456s0004.1, Cagra.2412s0001.1, Cagra.7094s0017.1, Cagra.8477s0001.1, Cagra.6738s0002.1, Cagra.0288s0011.1, Cagra.0154s0018.1